# Nicotinate and nicotinamide metabolism - Elizabethkingia sp. M8
KEGG pathway eliz00760
Organism: Elizabethkingia sp. M8 (Prokaryotes > Bacteria > Bacteroidota > Elizabethkingia)
The steps and any description are KEGG's general ones. This genome's genes are matched to them by orthology.
Class: Metabolism > Metabolism of cofactors and vitamins

## NAD biosynthesis, aspartate => quinolinate => NAD (module M00115, complete in this genome)
1) L-Aspartate => Iminoaspartate. L-Aspartate + Oxygen <=> Iminoaspartate + Hydrogen peroxide (R00481, EC 1.4.3.16). Catalysed by L-aspartate oxidase: nadB (JCR23_11890).
2) Iminoaspartate => Quinolinate. Quinolinate + 2 H2O + Orthophosphate <=> Iminoaspartate + Glycerone phosphate (R04292, EC 2.5.1.72). Catalysed by quinolinate synthase: nadA (JCR23_08205).
3) Quinolinate => Nicotinate D-ribonucleotide. Nicotinate D-ribonucleotide + Diphosphate + CO2 <=> Quinolinate + 5-Phospho-alpha-D-ribose 1-diphosphate (R03348, EC 2.4.2.19). Catalysed by nicotinate-nucleotide pyrophosphorylase (carboxylating): nadC (JCR23_11880).
4) Nicotinate D-ribonucleotide <=> Deamino-NAD+. ATP + Nicotinate D-ribonucleotide <=> Diphosphate + Deamino-NAD+ (R03005, EC 2.7.7.18). Catalysed by nicotinate-nucleotide adenylyltransferase: JCR23_12625.
5) Deamino-NAD+ => NAD+. ATP + Deamino-NAD+ + Ammonia <=> AMP + Diphosphate + NAD+ (R00189, EC 6.3.1.5). Catalysed by NAD+ synthase: nadE (JCR23_03355).

## Further reactions
* Succinate semialdehyde => Succinate. Succinate semialdehyde + NAD+ + H2O <=> Succinate + NADH + H+ (R00713, EC 1.2.1.16). Catalysed by succinate-semialdehyde dehydrogenase / glutarate-semialdehyde dehydrogenase: JCR23_08430.
* Succinate semialdehyde => Succinate. Succinate semialdehyde + NADP+ + H2O <=> Succinate + NADPH + H+ (R00714, EC 1.2.1.16, 1.2.1.79). Catalysed by succinate-semialdehyde dehydrogenase / glutarate-semialdehyde dehydrogenase: JCR23_08430.
* Nicotinate D-ribonucleotide <=> Nicotinate. Nicotinate D-ribonucleotide + Diphosphate + ADP + Orthophosphate <=> Nicotinate + 5-Phospho-alpha-D-ribose 1-diphosphate + ATP + H2O + H+ (R01724, EC 6.3.4.21). Catalysed by nicotinate phosphoribosyltransferase: pncB (JCR23_12270).
* Nicotinate D-ribonucleotide => Nicotinate D-ribonucleoside. Nicotinate D-ribonucleotide + H2O <=> Nicotinate D-ribonucleoside + Orthophosphate (R03346, EC 3.1.3.5). Catalysed by 5'-nucleotidase: JCR23_15060; 5'/3'-nucleotidase: surE (JCR23_10245).
* Nicotinate D-ribonucleoside <=> Nicotinate. Nicotinate D-ribonucleoside + Orthophosphate <=> Nicotinate + alpha-D-Ribose 1-phosphate + H+ (R02295, EC 2.4.2.1). Catalysed by purine-nucleoside phosphorylase: deoD (JCR23_15045).
* Nicotinamide => Nicotinate. Nicotinamide + H2O <=> Nicotinate + Ammonia (R01268, EC 3.5.1.19). Catalysed by nicotinamidase/pyrazinamidase: pncA (JCR23_18180).
* Nicotinamide D-ribonucleotide <=> NAD+. ATP + Nicotinamide D-ribonucleotide <=> Diphosphate + NAD+ (R00137, EC 2.7.7.18). Catalysed by nicotinate-nucleotide adenylyltransferase: JCR23_12625.
* NAD+ => NADP+. ATP + NAD+ <=> ADP + NADP+ (R00104, EC 2.7.1.23). Catalysed by NAD+ kinase: JCR23_11060.
* NAD+ => Nicotinamide. NAD+ + Histone N6-acetyl-L-lysine + H2O <=> Nicotinamide + Histone-L-lysine + O-Acetyl-ADP-ribose + H+ (R10633, EC 2.3.1.286). Catalysed by NAD-dependent protein deacetylase/lipoamidase: JCR23_01260.
* NAD+ => Nicotinamide. NAD+ + Protein N6-acetyl-L-lysine + H2O <=> Nicotinamide + Protein lysine + O-Acetyl-ADP-ribose + H+ (R10634, EC 2.3.1.286). Catalysed by NAD-dependent protein deacetylase/lipoamidase: JCR23_01260.
* Nicotinamide D-ribonucleotide => Nicotinamide-beta-riboside. Nicotinamide D-ribonucleotide + H2O <=> Nicotinamide-beta-riboside + Orthophosphate (R02323, EC 3.1.3.5). Catalysed by 5'-nucleotidase: JCR23_15060; 5'/3'-nucleotidase: surE.
* Nicotinamide-beta-riboside <=> Nicotinamide. Nicotinamide-beta-riboside + Orthophosphate <=> Nicotinamide + alpha-D-Ribose 1-phosphate (R02294, EC 2.4.2.1). Catalysed by purine-nucleoside phosphorylase: deoD.

## Modules complete in this genome
* NAD biosynthesis, aspartate => quinolinate => NAD (M00115)
